AGORA 1.03 Fusobacterium sp. 4_8: Fatty acid synthesis
Organism: Fusobacterium sp. 4_8
121 reactions and 9 genes.

reaction | equation | compartment | EC | gene rule | PMID
3OAS10M11: 10-methyl-undecanoyl-ACPmalonyl-[acyl-carrier-protein] C-acyltransferase (decarboxylating) | 10-methyl-undecanoyl-ACP + H+ + Malonyl-[acyl-carrier protein] -> 12-methyl-3-oxo-tridecanoyl-ACP + acyl carrier protein + CO2 | cytosol | - | 469607.5.peg.427 and 469607.5.peg.430 | -
3OAR12M13: 12-methyl-3-oxo-tridecanoyl-ACPNADP+ oxidoreductase | 12-methyl-3-oxo-tridecanoyl-ACP + H+ + NADPH <-> 12-methyl-3-hydroxy-tridecanoyl-ACP + NADP+ | cytosol | - | 469607.5.peg.1512 or 469607.5.peg.1132 or 469607.5.peg.501 | -
3HAD12M13: 12-methyl-3-hydroxy-tridecanoyl-ACP hydro-lyase | 12-methyl-3-hydroxy-tridecanoyl-ACP -> 12-methyl-trans-tridec-2-enoyl-ACP + H2O | cytosol | - | 469607.5.peg.1431 | -
AACPS7: acyl-[acyl-carrier-protein] synthetase  (n-C12:0) | acyl carrier protein + ATP + laurate -> AMP + Dodecanoyl-ACP (n-C12:0ACP) + Diphosphate | cytosol | 6.2.1. | - | -
3OAS140: 3-oxoacyl-[acyl-carrier-protein] synthase (n-C14:0) | Dodecanoyl-ACP (n-C12:0ACP) + H+ + Malonyl-[acyl-carrier protein] -> 3-Oxotetradecanoyl-[acyl-carrier protein] + acyl carrier protein + CO2 | cytosol | 2.3.1.86 | 469607.5.peg.427 and 469607.5.peg.430 | -
3OAR140: 3-oxoacyl-[acyl-carrier-protein] reductase (n-C14:0) | 3-Oxotetradecanoyl-[acyl-carrier protein] + H+ + NADPH <-> (R)-3-Hydroxytetradecanoyl-[acyl-carrier protein] + NADP+ | cytosol | 1.1.1.100, 2.3.1.-, 2.3.1.85 | 469607.5.peg.1512 or 469607.5.peg.1132 or 469607.5.peg.501 | -
3HAD140: 3-hydroxyacyl-[acyl-carrier-protein] dehydratase (n-C14:0) | (R)-3-Hydroxytetradecanoyl-[acyl-carrier protein] -> H2O + trans-Tetradec-2-enoyl-[acyl-carrier protein] | cytosol | 2.3.1.-, 2.3.1.85, 2.3.1.86 | 469607.5.peg.1431 | -
3OAS12M13: 12-methyl-tridecanoyl-ACPmalonyl-[acyl-carrier-protein] C-acyltransferase (decarboxylating) | 12-methyl-tridecanoyl-ACP + H+ + Malonyl-[acyl-carrier protein] -> 14-methyl-3-oxo-pentadecanoyl-ACP + acyl carrier protein + CO2 | cytosol | - | 469607.5.peg.427 and 469607.5.peg.430 | -
3OAR14M15: 14-methyl-3-oxo-pentadecanoyl-ACPNADP+ oxidoreductase | 14-methyl-3-oxo-pentadecanoyl-ACP + H+ + NADPH <-> 14-methyl-3-hydroxy-pentadecanoyl-ACP + NADP+ | cytosol | - | 469607.5.peg.1512 or 469607.5.peg.1132 or 469607.5.peg.501 | -
3HAD14M15: 14-methyl-3-hydroxy-pentadecanoyl-ACP hydro-lyase | 14-methyl-3-hydroxy-pentadecanoyl-ACP -> 14-methyl-trans-pentadec-2-enoyl-ACP + H2O | cytosol | - | 469607.5.peg.1431 | -
3OAS160: 3-oxoacyl-[acyl-carrier-protein] synthase (n-C16:0) | H+ + Malonyl-[acyl-carrier protein] + Myristoyl-ACP (n-C14:0ACP) -> 3-Oxohexadecanoyl-[acyl-carrier protein] + acyl carrier protein + CO2 | cytosol | 2.3.1.86 | 469607.5.peg.427 and 469607.5.peg.430 | -
3OAR160: 3-oxoacyl-[acyl-carrier-protein] reductase (n-C16:0) | 3-Oxohexadecanoyl-[acyl-carrier protein] + H+ + NADPH <-> R-3-hydroxypalmitoyl-[acyl-carrier protein] + NADP+ | cytosol | 1.1.1.100, 2.3.1.-, 2.3.1.85 | 469607.5.peg.1512 or 469607.5.peg.1132 or 469607.5.peg.501 | -
3HAD160: 3-hydroxyacyl-[acyl-carrier-protein] dehydratase (n-C16:0) | R-3-hydroxypalmitoyl-[acyl-carrier protein] -> H2O + trans-Hexadec-2-enoyl-[acyl-carrier protein] | cytosol | 2.3.1.-, 2.3.1.85, 2.3.1.86 | 469607.5.peg.1431 | -
EAR160x: enoyl-[acyl-carrier-protein] reductase (NADH) (n-C16:0) | H+ + NADH + trans-Hexadec-2-enoyl-[acyl-carrier protein] -> NAD+ + Palmitoyl-ACP (n-C16:0ACP) | cytosol | 1.3.1.9 | - | -
3OAS180: 3-oxoacyl-[acyl-carrier-protein] synthase (n-C18:0) | H+ + Malonyl-[acyl-carrier protein] + Palmitoyl-ACP (n-C16:0ACP) -> 3-Oxooctadecanoyl-[acyl-carrier protein] + acyl carrier protein + CO2 | cytosol | 2.3.1.41 | 469607.5.peg.427 and 469607.5.peg.430 | -
3OAR180: 3-oxoacyl-[acyl-carrier-protein] reductase (n-C18:0) | 3-Oxooctadecanoyl-[acyl-carrier protein] + H+ + NADPH <-> (R)-3-Hydroxyoctadecanoyl-[acyl-carrier protein] + NADP+ | cytosol | 1.1.1.100 | 469607.5.peg.1512 or 469607.5.peg.1132 or 469607.5.peg.501 | -
3HAD180: 3-hydroxyacyl-[acyl-carrier-protein] dehydratase (n-C18:0) | (R)-3-Hydroxyoctadecanoyl-[acyl-carrier protein] -> H2O + trans-octadec-2-enoyl-[acyl-carrier protein] | cytosol | 2.3.1.-, 4.2.1.-, 4.2.1.61 | 469607.5.peg.1431 | -
EAR180x: enoyl-[acyl-carrier-protein] reductase (NADH) (n-C18:0) | H+ + NADH + trans-octadec-2-enoyl-[acyl-carrier protein] -> NAD+ + Octadecanoyl-ACP (n-C18:0ACP) | cytosol | 1.3.1.9 | - | -
3OAS2M3: 2-methylpropionyl-ACPmalonyl-[acyl-carrier-protein] C-acyltransferase (decarboxylating) | 2-methylpropionyl-ACP,isobutyryl-ACP + H+ + Malonyl-[acyl-carrier protein] -> 4-methyl-3-oxo-pentanoyl-ACP + acyl carrier protein + CO2 | cytosol | - | 469607.5.peg.427 and 469607.5.peg.430 | -
3OAR4M5: 4-methyl-3-oxo-pentanoyl-ACPNADP+ oxidoreductase | 4-methyl-3-oxo-pentanoyl-ACP + H+ + NADPH <-> 4-methyl-3-hydroxy-pentanoyl-ACP + NADP+ | cytosol | - | 469607.5.peg.1512 or 469607.5.peg.1132 or 469607.5.peg.501 | -
3HAD4M5: 4-methyl-3-hydroxy-pentanoyl-ACP hydro-lyase | 4-methyl-3-hydroxy-pentanoyl-ACP -> 4-methyl-trans-pent-2-enoyl-ACP + H2O | cytosol | - | 469607.5.peg.1431 | -
3OAS3M4: 3-methylbutanoyl-ACPmalonyl-[acyl-carrier-protein] C-acyltransferase (decarboxylating) | 3-methylbutanoyl-ACP,isovaleryl-ACP + H+ + Malonyl-[acyl-carrier protein] -> 5-methyl-3-oxo-hexanoyl-ACP + acyl carrier protein + CO2 | cytosol | - | 469607.5.peg.427 and 469607.5.peg.430 | -
3OAR5M6: 5-methyl-3-oxo-hexanoyl-ACPNADP+ oxidoreductase | 5-methyl-3-oxo-hexanoyl-ACP + H+ + NADPH <-> 5-methyl-3-hydroxy-hexanoyl-ACP + NADP+ | cytosol | - | 469607.5.peg.1512 or 469607.5.peg.1132 or 469607.5.peg.501 | -
3HAD5M6: 5-methyl-3-hydroxy-hexanoyl-ACP hydro-lyase | 5-methyl-3-hydroxy-hexanoyl-ACP -> 5-methyl-trans-hex-2-enoyl-ACP + H2O | cytosol | - | 469607.5.peg.1431 | -
EAR5M6x: 5-methyl-trans-hex-2-enoyl-ACPNAD+ oxidoreductase (A-specific) | 5-methyl-trans-hex-2-enoyl-ACP + H+ + NADH -> 5-methyl-hexanoyl-ACP + NAD+ | cytosol | - | - | -
3OAS5M6: 5-methyl-hexanoyl-ACPmalonyl-[acyl-carrier-protein] C-acyltransferase (decarboxylating) | 5-methyl-hexanoyl-ACP + H+ + Malonyl-[acyl-carrier protein] -> 7-methyl-3-oxo-octanoyl-ACP + acyl carrier protein + CO2 | cytosol | - | 469607.5.peg.427 and 469607.5.peg.430 | -
3OAR7M8: 7-methyl-3-oxo-octanoyl-ACPNADP+ oxidoreductase | 7-methyl-3-oxo-octanoyl-ACP + H+ + NADPH <-> 7-methyl-3-hydroxy-octanoyl-ACP + NADP+ | cytosol | - | 469607.5.peg.1512 or 469607.5.peg.1132 or 469607.5.peg.501 | -
3HAD7M8: 7-methyl-3-hydroxy-octanoyl-ACP hydro-lyase | 7-methyl-3-hydroxy-octanoyl-ACP -> 7-methyl-trans-oct-2-enoyl-ACP + H2O | cytosol | - | 469607.5.peg.1431 | -
EAR7M8: 7mtoct2eACP[c][e]:nad[c]P+ oxidoreductase (A-specific) | 7-methyl-trans-oct-2-enoyl-ACP + H+ + NADPH -> 7-methyl-octanoyl-ACP + NADP+ | cytosol | - | - | -
3OAS7M8: 7-methyl-octanoyl-ACPmalonyl-[acyl-carrier-protein] C-acyltransferase (decarboxylating) | 7-methyl-octanoyl-ACP + H+ + Malonyl-[acyl-carrier protein] -> 9-methyl-3-oxo-decanoyl-ACP + acyl carrier protein + CO2 | cytosol | - | 469607.5.peg.427 and 469607.5.peg.430 | -
3OAR9M10: 9-methyl-3-oxo-decanoyl-ACPNADP+ oxidoreductase | 9-methyl-3-oxo-decanoyl-ACP + H+ + NADPH <-> 9-methyl-3-hydroxy-decanoyl-ACP + NADP+ | cytosol | - | 469607.5.peg.1512 or 469607.5.peg.1132 or 469607.5.peg.501 | -
3HAD9M10: 9-methyl-3-hydroxy-decanoyl-ACP hydro-lyase | 9-methyl-3-hydroxy-decanoyl-ACP -> 9-methyl-trans-dec-2-enoyl-ACP + H2O | cytosol | - | 469607.5.peg.1431 | -
EAR9M10x: 9-methyl-trans-dec-2-enoyl-ACPNAD+ oxidoreductase (A-specific) | 9-methyl-trans-dec-2-enoyl-ACP + H+ + NADH -> 9-methyl-decanoyl-ACP + NAD+ | cytosol | - | - | -
3OAS9M10: 9-methyl-decanoyl-ACPmalonyl-[acyl-carrier-protein] C-acyltransferase (decarboxylating) | 9-methyl-decanoyl-ACP + H+ + Malonyl-[acyl-carrier protein] -> 11-methyl-3-oxo-dodecanoyl-ACP + acyl carrier protein + CO2 | cytosol | - | 469607.5.peg.427 and 469607.5.peg.430 | -
3OAR11M12: 11-methyl-3-oxo-dodecanoyl-ACPNADP+ oxidoreductase | 11-methyl-3-oxo-dodecanoyl-ACP + H+ + NADPH <-> 11-methyl-3-hydroxy-dodecanoyl-ACP + NADP+ | cytosol | - | 469607.5.peg.1512 or 469607.5.peg.1132 or 469607.5.peg.501 | -
3HAD11M12: 11-methyl-3-hydroxy-dodecanoyl-ACP hydro-lyase | 11-methyl-3-hydroxy-dodecanoyl-ACP -> 11-methyl-trans-dodec-2-enoyl-ACP + H2O | cytosol | - | 469607.5.peg.1431 | -
EAR11M12: 11mtddec2eACP[c][e]:nad[c]P+ oxidoreductase (A-specific) | 11-methyl-trans-dodec-2-enoyl-ACP + H+ + NADPH -> 11-methyl-dodecanoyl-ACP + NADP+ | cytosol | - | - | -
3OAS11M12: 11-methyl-dodecanoyl-ACPmalonyl-[acyl-carrier-protein] C-acyltransferase (decarboxylating) | 11-methyl-dodecanoyl-ACP + H+ + Malonyl-[acyl-carrier protein] -> 13-methyl-3-oxo-tetra-decanoyl-ACP + acyl carrier protein + CO2 | cytosol | - | 469607.5.peg.427 and 469607.5.peg.430 | -
3OAR13M14: 13-methyl-3-oxo-tetra-decanoyl-ACPNADP+ oxidoreductase | 13-methyl-3-oxo-tetra-decanoyl-ACP + H+ + NADPH <-> 13-methyl-3-hydroxy-tetra-decanoyl-ACP + NADP+ | cytosol | - | 469607.5.peg.1512 or 469607.5.peg.1132 or 469607.5.peg.501 | -
3HAD13M14: 13-methyl-3-hydroxy-tetra-decanoyl-ACP hydro-lyase | 13-methyl-3-hydroxy-tetra-decanoyl-ACP -> 13-methyl-trans-tetra-dec-2-enoyl-ACP + H2O | cytosol | - | 469607.5.peg.1431 | -
EAR13M14x: 13-methyl-trans-tetra-dec-2-enoyl-ACPNAD+ oxidoreductase (A-specific) | 13-methyl-trans-tetra-dec-2-enoyl-ACP + H+ + NADH -> 13-methyl-tetra-decanoyl-ACP + NAD+ | cytosol | - | - | -
3OAS13M14: 13-methyl-tetra-decanoyl-ACPmalonyl-[acyl-carrier-protein] C-acyltransferase (decarboxylating) | 13-methyl-tetra-decanoyl-ACP + H+ + Malonyl-[acyl-carrier protein] -> 15-methyl-3-oxo-hexa-decanoyl-ACP + acyl carrier protein + CO2 | cytosol | - | 469607.5.peg.427 and 469607.5.peg.430 | -
3OAR15M16: 15-methyl-3-oxo-hexa-decanoyl-ACPNADP+ oxidoreductase | 15-methyl-3-oxo-hexa-decanoyl-ACP + H+ + NADPH <-> 15-methyl-3-hydroxy-hexa-decanoyl-ACP + NADP+ | cytosol | - | 469607.5.peg.1512 or 469607.5.peg.1132 or 469607.5.peg.501 | -
3HAD15M16: 15-methyl-3-hydroxy-hexa-decanoyl-ACP hydro-lyase | 15-methyl-3-hydroxy-hexa-decanoyl-ACP -> 15-methyl-trans-hexa-dec-2-enoyl-ACP + H2O | cytosol | - | 469607.5.peg.1431 | -
EAR15M16: 15mtpalm2eACP[c][e]:nad[c]P+ oxidoreductase (A-specific) | 15-methyl-trans-hexa-dec-2-enoyl-ACP + H+ + NADPH -> 15-methyl-hexa-decanoyl-ACP + NADP+ | cytosol | - | - | -
3OAS4M3O6: 4-methyl-3-oxo-hexanoyl-ACPmalonyl-[acyl-carrier-protein] C-acyltransferase (decarboxylating) | 2-methylbutanoyl-ACP,2-methylbutyryl-ACP + H+ + Malonyl-[acyl-carrier protein] -> 4-methyl-3-oxo-hexanoyl-ACP + acyl carrier protein + CO2 | cytosol | - | 469607.5.peg.427 and 469607.5.peg.430 | -
3OAR4M6: 4-methyl-3-oxo-hexanoyl-ACPNADP+ oxidoreductase | 4-methyl-3-oxo-hexanoyl-ACP + H+ + NADPH <-> 4-methyl-3-hydroxy-hexanoyl-ACP + NADP+ | cytosol | - | 469607.5.peg.1512 or 469607.5.peg.1132 or 469607.5.peg.501 | -
3HAD4M6: 4-methyl-3-hydroxy-hexanoyl-ACP hydro-lyase | 4-methyl-3-hydroxy-hexanoyl-ACP -> 4-methyl-trans-hex-2-enoyl-ACP + H2O | cytosol | - | 469607.5.peg.1431 | -
EAR4M6x: 4-methyl-trans-hex-2-enoyl-ACPNAD+ oxidoreductase (A-specific) | 4-methyl-trans-hex-2-enoyl-ACP + H+ + NADH -> 4-methyl-hexanoyl-ACP + NAD+ | cytosol | - | - | -
3OAS4M6: 4-methyl-hexanoyl-ACPmalonyl-[acyl-carrier-protein] C-acyltransferase (decarboxylating) | 4-methyl-hexanoyl-ACP + H+ + Malonyl-[acyl-carrier protein] -> 6-methyl-3-oxo-octanoyl-ACP + acyl carrier protein + CO2 | cytosol | - | 469607.5.peg.427 and 469607.5.peg.430 | -
3OAR6M8: 6-methyl-3-oxo-octanoyl-ACPNADP+ oxidoreductase | 6-methyl-3-oxo-octanoyl-ACP + H+ + NADPH <-> 6-methyl-3-hydroxy-octanoyl-ACP + NADP+ | cytosol | - | 469607.5.peg.1512 or 469607.5.peg.1132 or 469607.5.peg.501 | -
3HAD6M8: 6-methyl-3-hydroxy-octanoyl-ACP hydro-lyase | 6-methyl-3-hydroxy-octanoyl-ACP -> 6-methyl-trans-oct-2-enoyl-ACP + H2O | cytosol | - | 469607.5.peg.1431 | -
EAR6M8x: 6-methyl-trans-oct-2-enoyl-ACPNAD+ oxidoreductase (A-specific) | 6-methyl-trans-oct-2-enoyl-ACP + H+ + NADH -> 6-methyl-octanoyl-ACP + NAD+ | cytosol | - | - | -
3OAS6M8: 6-methyl-octanoyl-ACPmalonyl-[acyl-carrier-protein] C-acyltransferase (decarboxylating) | 6-methyl-octanoyl-ACP + H+ + Malonyl-[acyl-carrier protein] -> 8-methyl-3-oxo-decanoyl-ACP + acyl carrier protein + CO2 | cytosol | - | 469607.5.peg.427 and 469607.5.peg.430 | -
3OAR8M10: 8-methyl-3-oxo-decanoyl-ACPNADP+ oxidoreductase | 8-methyl-3-oxo-decanoyl-ACP + H+ + NADPH <-> 8-methyl-3-hydroxy-decanoyl-ACP + NADP+ | cytosol | - | 469607.5.peg.1512 or 469607.5.peg.1132 or 469607.5.peg.501 | -
3HAD8M10: 8-methyl-3-hydroxy-decanoyl-ACP hydro-lyase | 8-methyl-3-hydroxy-decanoyl-ACP -> 8-methyl-trans-dec-2-enoyl-ACP + H2O | cytosol | - | 469607.5.peg.1431 | -
EAR8M10x: 8-methyl-trans-dec-2-enoyl-ACPNAD+ oxidoreductase (A-specific) | 8-methyl-trans-dec-2-enoyl-ACP + H+ + NADH -> 8-methyl-decanoyl-ACP + NAD+ | cytosol | - | - | -
3OAS8M10: 8-methyl-decanoyl-ACPmalonyl-[acyl-carrier-protein] C-acyltransferase (decarboxylating) | 8-methyl-decanoyl-ACP + H+ + Malonyl-[acyl-carrier protein] -> 10-methyl-3-oxo-dodecanoyl-ACP + acyl carrier protein + CO2 | cytosol | - | 469607.5.peg.427 and 469607.5.peg.430 | -
3OAR10M12: 10-methyl-3-oxo-dodecanoyl-ACPNADP+ oxidoreductase | 10-methyl-3-oxo-dodecanoyl-ACP + H+ + NADPH <-> 10-methyl-3-hydroxy-dodecanoyl-ACP + NADP+ | cytosol | - | 469607.5.peg.1512 or 469607.5.peg.1132 or 469607.5.peg.501 | -
3HAD10M12: 10-methyl-3-hydroxy-dodecanoyl-ACP hydro-lyase | 10-methyl-3-hydroxy-dodecanoyl-ACP -> 10-methyl-trans-dodec-2-enoyl-ACP + H2O | cytosol | - | 469607.5.peg.1431 | -
EAR10M12x: 10-methyl-trans-dodec-2-enoyl-ACPNAD+ oxidoreductase (A-specific) | 10-methyl-trans-dodec-2-enoyl-ACP + H+ + NADH -> 10-methyl-dodecanoyl-ACP + NAD+ | cytosol | - | - | -
3OAS10M12: 10-methyl-dodecanoyl-ACPmalonyl-[acyl-carrier-protein] C-acyltransferase (decarboxylating) | 10-methyl-dodecanoyl-ACP + H+ + Malonyl-[acyl-carrier protein] -> 12-methyl-3-oxo-tetra-decanoyl-ACP + acyl carrier protein + CO2 | cytosol | - | 469607.5.peg.427 and 469607.5.peg.430 | -
3OAR12M14: 12-methyl-3-oxo-tetra-decanoyl-ACPNADP+ oxidoreductase | 12-methyl-3-oxo-tetra-decanoyl-ACP + H+ + NADPH <-> 12-methyl-3-hydroxy-tetra-decanoyl-ACP + NADP+ | cytosol | - | 469607.5.peg.1512 or 469607.5.peg.1132 or 469607.5.peg.501 | -
3HAD12M14: 12-methyl-3-hydroxy-tetra-decanoyl-ACP hydro-lyase | 12-methyl-3-hydroxy-tetra-decanoyl-ACP -> 12-methyl-trans-tetra-dec-2-enoyl-ACP + H2O | cytosol | - | 469607.5.peg.1431 | -
EAR12M14x: 12-methyl-trans-tetra-dec-2-enoyl-ACPNAD+ oxidoreductase (A-specific) | 12-methyl-trans-tetra-dec-2-enoyl-ACP + H+ + NADH -> 12-methyl-tetra-decanoyl-ACP + NAD+ | cytosol | - | - | -
3OAS12M14: 12-methyl-tetra-decanoyl-ACPmalonyl-[acyl-carrier-protein] C-acyltransferase (decarboxylating) | 12-methyl-tetra-decanoyl-ACP + H+ + Malonyl-[acyl-carrier protein] -> 14-methyl-3-oxo-hexa-decanoyl-ACP + acyl carrier protein + CO2 | cytosol | - | 469607.5.peg.427 and 469607.5.peg.430 | -
3OAR14M16: 14-methyl-3-oxo-hexa-decanoyl-ACPNADP+ oxidoreductase | 14-methyl-3-oxo-hexa-decanoyl-ACP + H+ + NADPH <-> 14-methyl-3-hydroxy-hexa-decanoyl-ACP + NADP+ | cytosol | - | 469607.5.peg.1512 or 469607.5.peg.1132 or 469607.5.peg.501 | -
3HAD14M16: 14-methyl-3-hydroxy-hexa-decanoyl-ACP hydro-lyase | 14-methyl-3-hydroxy-hexa-decanoyl-ACP -> 14-methyl-trans-hexa-dec-2-enoyl-ACP + H2O | cytosol | - | 469607.5.peg.1431 | -
EAR14M16x: 14-methyl-trans-hexa-dec-2-enoyl-ACPNAD+ oxidoreductase (A-specific) | 14-methyl-trans-hexa-dec-2-enoyl-ACP + H+ + NADH -> 14-methyl-hexa-decanoyl-ACP + NAD+ | cytosol | - | - | -
3OAS4M5: 4-methyl-pentanoyl-ACPmalonyl-[acyl-carrier-protein] C-acyltransferase (decarboxylating) | 4-methyl-pentanoyl-ACP + H+ + Malonyl-[acyl-carrier protein] -> 6-methyl-3-oxo-heptanoyl-ACP + acyl carrier protein + CO2 | cytosol | - | 469607.5.peg.427 and 469607.5.peg.430 | -
3OAR6M7: 6-methyl-3-oxo-heptanoyl-ACPNADP+ oxidoreductase | 6-methyl-3-oxo-heptanoyl-ACP + H+ + NADPH <-> 6-methyl-3-hydroxy-heptanoyl-ACP + NADP+ | cytosol | - | 469607.5.peg.1512 or 469607.5.peg.1132 or 469607.5.peg.501 | -
3HAD6M7: 6-methyl-3-hydroxy-heptanoyl-ACP hydro-lyase | 6-methyl-3-hydroxy-heptanoyl-ACP -> 6-methyl-trans-hept-2-enoyl-ACP + H2O | cytosol | - | 469607.5.peg.1431 | -
3OAS6M7: 6-methyl-heptanoyl-ACPmalonyl-[acyl-carrier-protein] C-acyltransferase (decarboxylating) | 6-methyl-heptanoyl-ACP + H+ + Malonyl-[acyl-carrier protein] -> 8-methyl-3-oxo-nonanoyl-ACP + acyl carrier protein + CO2 | cytosol | - | 469607.5.peg.427 and 469607.5.peg.430 | -
3OAR8M9: 8-methyl-3-oxo-nonanoyl-ACPNADP+ oxidoreductase | 8-methyl-3-oxo-nonanoyl-ACP + H+ + NADPH <-> 8-methyl-3-hydroxy-nonanoyl-ACP + NADP+ | cytosol | - | 469607.5.peg.1512 or 469607.5.peg.1132 or 469607.5.peg.501 | -
3HAD8M9: 8-methyl-3-hydroxy-nonanoyl-ACP hydro-lyase | 8-methyl-3-hydroxy-nonanoyl-ACP -> 8-methyl-trans-non-2-enoyl-ACP + H2O | cytosol | - | 469607.5.peg.1431 | -
3OAS8M9: 8-methyl-nonanoyl-ACPmalonyl-[acyl-carrier-protein] C-acyltransferase (decarboxylating) | 8-methyl-nonanoyl-ACP + H+ + Malonyl-[acyl-carrier protein] -> 10-methyl-3-oxo-undecanoyl-ACP + acyl carrier protein + CO2 | cytosol | - | 469607.5.peg.427 and 469607.5.peg.430 | -
3OAR10M11: 10-methyl-3-oxo-undecanoyl-ACPNADP+ oxidoreductase | 10-methyl-3-oxo-undecanoyl-ACP + H+ + NADPH <-> 10-methyl-3-hydroxy-undecanoyl-ACP + NADP+ | cytosol | - | 469607.5.peg.1512 or 469607.5.peg.1132 or 469607.5.peg.501 | -
3HAD10M11: 10-methyl-3-hydroxy-undecanoyl-ACP hydro-lyase | 10-methyl-3-hydroxy-undecanoyl-ACP -> 10-methyl-trans-undec-2-enoyl-ACP + H2O | cytosol | - | 469607.5.peg.1431 | -
ECOAH1R: 3-hydroxyacyl-CoA ((R)-3-hydroxybutanoyl-CoA) | (R)-3-hydroxybutanoyl-CoA(4-) <-> crotonoyl-CoA(4-) + H2O | cytosol | - | 469607.5.peg.993 | -
ECOAH1: 3-hydroxyacyl-CoA dehydratase (3-hydroxybutanoyl-CoA) | (S)-3-hydroxybutanoyl-CoA(4-) <-> crotonoyl-CoA(4-) + H2O | cytosol | 4.2.1.150, 4.2.1.17, 4.2.1.55 | - | -
FACOAL140: fatty-acid--CoA ligase (tetradecanoate) | ATP + CoA + tetradecanoate (n-C14:0) <-> AMP + Diphosphate + Tetradecanoyl-CoA (n-C14:0CoA) | cytosol | - | 469607.5.peg.1178 | -
FACOAL160: fatty-acid--CoA ligase (hexadecanoate) | ATP + CoA + Hexadecanoate (n-C16:0) <-> AMP + Palmitoyl-CoA (n-C16:0CoA) + Diphosphate | cytosol | 6.2.1.3 | 469607.5.peg.1178 | -
FACOAL161: Fatty-Acid- Coenzyme A Ligase (Hexadecenoate) | ATP + CoA + Hexadecenoate (n-C16:1) <-> AMP + Hexadecenoyl-CoA (n-C16:1CoA) + Diphosphate | cytosol | - | 469607.5.peg.1178 | -
FACOAL180: fatty-acid--CoA ligase (octadecanoate) | ATP + CoA + octadecanoate (n-C18:0) <-> AMP + Diphosphate + Stearoyl-CoA (n-C18:0CoA) | cytosol | 6.2.1.3 | 469607.5.peg.1178 | -
FACOAL181: fatty-acid--CoA ligase (octadecenoate) | ATP + CoA + octadecenoate (n-C18:1) <-> AMP + Octadecenoyl-CoA (n-C18:1CoA) + Diphosphate | cytosol | - | 469607.5.peg.1178 | -
FACOALAI15: fatty-acid--CoA ligase (ANTEISO15) | ATP + CoA + Fatty acid (Anteiso-C15:0) <-> fa4coa,Anteiso-C15:0 CoA Anteisopentadecanoyl-CoA + AMP + Diphosphate | cytosol | - | 469607.5.peg.1178 | -
FACOALAI17: fatty-acid--CoA ligase (ANTEISO17) | ATP + CoA + Fatty acid (Anteiso-C17:0) <-> fa12coa,Anteiso-C17:0 CoA Anteisoheptadecanoyl-CoA + AMP + Diphosphate | cytosol | - | 469607.5.peg.1178 | -
FACOALI14: fatty-acid--CoA ligase (ISO14) | ATP + CoA + Fatty acid (Iso-C14:0) <-> AMP + fa1coa,Iso-C14:0 CoA Isotetradecanoyl-CoA + Diphosphate | cytosol | - | 469607.5.peg.1178 | -
FACOALI15: fatty-acid--CoA ligase (ISO15) | ATP + CoA + Fatty acid (Iso-C15:0) <-> AMP + fa3coa,Iso-C15:0 CoA Isopentadecanoyl-CoA + Diphosphate | cytosol | - | 469607.5.peg.1178 | -
FACOALI16: fatty-acid--CoA ligase (ISO16) | ATP + CoA + Fatty acid (iso-C16:0) <-> AMP + fa6coa,Iso-C16:0 CoA Isohexadecanoyl-CoA + Diphosphate | cytosol | - | 469607.5.peg.1178 | -
FACOALI17: fatty-acid--CoA ligase (ISO17) | ATP + CoA + Fatty acid (Iso-C17:0) <-> AMP + fa11coa, Iso-C17:0 CoA Isoheptadecanoyl-CoA + Diphosphate | cytosol | - | 469607.5.peg.1178 | -
HACD1: 3-hydroxyacyl-CoA dehydrogenase (acetoacetyl-CoA) | Acetoacetyl-CoA + H+ + NADH <-> (S)-3-hydroxybutanoyl-CoA(4-) + NAD+ | cytosol | 1.1.1.35 | 469607.5.peg.994 | -
HACD2: 3-hydroxyacyl-CoA dehydrogenase (3-oxohexanoyl-CoA) | 3-Oxohexanoyl-CoA + H+ + NADH <-> (S)-3-Hydroxyhexanoyl-CoA + NAD+ | cytosol | 1.1.1.211, 1.1.1.35 | 469607.5.peg.994 | -
HACD3: 3-hydroxyacyl-CoA dehydrogenase (3-oxooctanoyl-CoA) | 3-Oxooctanoyl-CoA + H+ + NADH <-> (S)-3-Hydroxyoctanoyl-CoA + NAD+ | cytosol | 1.1.1.211, 1.1.1.35 | 469607.5.peg.994 | -
HACD4: 3-hydroxyacyl-CoA dehydrogenase (3-oxodecanoyl-CoA) | 3-Oxodecanoyl-CoA + H+ + NADH <-> (S)-3-Hydroxydecanoyl-CoA + NAD+ | cytosol | 1.1.1.211, 1.1.1.35 | 469607.5.peg.994 | -
HACD5: 3-hydroxyacyl-CoA dehydrogenase (3-oxododecanoyl-CoA) | 3-Oxododecanoyl-CoA + H+ + NADH <-> (S)-3-Hydroxydodecanoyl-CoA + NAD+ | cytosol | 1.1.1.211, 1.1.1.35 | 469607.5.peg.994 | -
HACD6: 3-hydroxyacyl-CoA dehydrogenase (3-oxotetradecanoyl-CoA) | 3-Oxotetradecanoyl-CoA + H+ + NADH <-> (S)-3-Hydroxytetradecanoyl-CoA + NAD+ | cytosol | 1.1.1.211, 1.1.1.35 | 469607.5.peg.994 | -
HACD7: 3-hydroxyacyl-CoA dehydrogenase (3-oxohexadecanoyl-CoA) | 3-oxopalmitoyl-CoA(4-) + H+ + NADH <-> (S)-3-Hydroxyhexadecanoyl-CoA + NAD+ | cytosol | 1.1.1.211, 1.1.1.35 | 469607.5.peg.994 | -
HACD9: 3-hydroxyacyl-CoA dehydrogenase (2-Methylacetoacetyl-CoA) | (2S,3S)-3-hydroxy-2-methylbutanoyl-CoA(4-) + NAD+ <-> 2-methylacetoacetyl-CoA(4-) + H+ + NADH | cytosol | 1.1.1.178, 1.1.1.35 | 469607.5.peg.994 | -
HADPCOADH3: 3-hydroxyadipyl-CoA dehydrogenase (NADH) | (3S)-3-Hydroxyadipyl-CoA + NAD+ -> H+ + NADH + 3-Oxoadipyl-CoA | cytosol | 1.1.1.157, 1.1.1.35 | 469607.5.peg.994 | -
KAS14: beta-ketoacyl-ACP synthase | Acetyl-ACP + H+ + Malonyl-[acyl-carrier protein] -> acyl carrier protein + Acetoacetyl-ACP + CO2 | cytosol | 2.3.1.-, 2.3.1.179, 2.3.1.180 | 469607.5.peg.427 and 469607.5.peg.430 | -
3OAR40: 3-oxoacyl-[acyl-carrier-protein] reductase (n-C4:0) | Acetoacetyl-ACP + H+ + NADPH <-> (3R)-3-Hydroxyacyl-[acyl-carrier protein] + NADP+ | cytosol | 1.1.1.100 | 469607.5.peg.1512 or 469607.5.peg.1132 or 469607.5.peg.501 | -
3HAD40: 3-hydroxyacyl-[acyl-carrier-protein] dehydratase (n-C4:0) | (3R)-3-Hydroxyacyl-[acyl-carrier protein] -> But-2-enoyl-[acyl-carrier protein] + H2O | cytosol | 4.2.1.58 | 469607.5.peg.1431 | -
EAR40x: enoyl-[acyl-carrier-protein] reductase (NADH) (n-C4:0) | But-2-enoyl-[acyl-carrier protein] + H+ + NADH -> Butyryl-ACP (n-C4:0ACP) + NAD+ | cytosol | 2.3.1.- | - | -
3OAS60: 3-oxoacyl-[acyl-carrier-protein] synthase (n-C6:0) | Butyryl-ACP (n-C4:0ACP) + H+ + Malonyl-[acyl-carrier protein] -> 3-Oxohexanoyl-[acyl-carrier protein] + acyl carrier protein + CO2 | cytosol | 2.3.1.86 | 469607.5.peg.427 and 469607.5.peg.430 | -
3OAR60: 3-oxoacyl-[acyl-carrier-protein] reductase (n-C6:0) | 3-Oxohexanoyl-[acyl-carrier protein] + H+ + NADPH <-> (R)-3-Hydroxyhexanoyl-[acyl-carrier protein] + NADP+ | cytosol | 1.1.1.100, 2.3.1.-, 2.3.1.85 | 469607.5.peg.1512 or 469607.5.peg.1132 or 469607.5.peg.501 | -
3HAD60: 3-hydroxyacyl-[acyl-carrier-protein] dehydratase (n-C6:0) | (R)-3-Hydroxyhexanoyl-[acyl-carrier protein] -> H2O + trans-Hex-2-enoyl-[acyl-carrier protein] | cytosol | 2.3.1.-, 2.3.1.85, 2.3.1.86 | 469607.5.peg.1431 | -
EAR60x: enoyl-[acyl-carrier-protein] reductase (NADH) (n-C6:0) | H+ + NADH + trans-Hex-2-enoyl-[acyl-carrier protein] -> Hexanoyl-ACP (n-C6:0ACP) + NAD+ | cytosol | 2.3.1.- | - | -
3OAS80: 3-oxoacyl-[acyl-carrier-protein] synthase (n-C8:0) | H+ + Hexanoyl-ACP (n-C6:0ACP) + Malonyl-[acyl-carrier protein] -> 3-Oxooctanoyl-[acyl-carrier protein] + acyl carrier protein + CO2 | cytosol | 2.3.1.86 | 469607.5.peg.427 and 469607.5.peg.430 | -
3OAR80: 3-oxoacyl-[acyl-carrier-protein] reductase (n-C8:0) | 3-Oxooctanoyl-[acyl-carrier protein] + H+ + NADPH <-> (R)-3-Hydroxyoctanoyl-[acyl-carrier protein] + NADP+ | cytosol | 1.1.1.100, 2.3.1.-, 2.3.1.85 | 469607.5.peg.1512 or 469607.5.peg.1132 or 469607.5.peg.501 | -
3HAD80: 3-hydroxyacyl-[acyl-carrier-protein] dehydratase (n-C8:0) | (R)-3-Hydroxyoctanoyl-[acyl-carrier protein] -> H2O + trans-Oct-2-enoyl-[acyl-carrier protein] | cytosol | 2.3.1.-, 2.3.1.85, 2.3.1.86 | 469607.5.peg.1431 | -
EAR80x: enoyl-[acyl-carrier-protein] reductase (NADH) (n-C8:0) | H+ + NADH + trans-Oct-2-enoyl-[acyl-carrier protein] -> NAD+ + Octanoyl-ACP (n-C8:0ACP) | cytosol | 2.3.1.- | - | -
3OAS100: 3-oxoacyl-[acyl-carrier-protein] synthase (n-C10:0) | H+ + Malonyl-[acyl-carrier protein] + Octanoyl-ACP (n-C8:0ACP) -> 3-Oxodecanoyl-[acyl-carrier protein] + acyl carrier protein + CO2 | cytosol | 2.3.1.86 | 469607.5.peg.427 and 469607.5.peg.430 | -
3OAR100: 3-oxoacyl-[acyl-carrier-protein] reductase (n-C10:0) | 3-Oxodecanoyl-[acyl-carrier protein] + H+ + NADPH <-> (R)-3-Hydroxydecanoyl-[acyl-carrier protein] + NADP+ | cytosol | 1.1.1.100, 2.3.1.-, 2.3.1.85 | 469607.5.peg.1512 or 469607.5.peg.1132 or 469607.5.peg.501 | -
3HAD100: 3-hydroxyacyl-[acyl-carrier-protein] dehydratase (n-C10:0) | (R)-3-Hydroxydecanoyl-[acyl-carrier protein] -> H2O + trans-Dec-2-enoyl-[acyl-carrier protein] | cytosol | 2.3.1.-, 2.3.1.85, 2.3.1.86 | 469607.5.peg.1431 | -
EAR100x: enoyl-[acyl-carrier-protein] reductase (NADH) (n-C10:0) | H+ + NADH + trans-Dec-2-enoyl-[acyl-carrier protein] -> Decanoyl-ACP (n-C10:0ACP) + NAD+ | cytosol | 2.3.1.- | - | -
3OAS120: 3-oxoacyl-[acyl-carrier-protein] synthase (n-C12:0) | Decanoyl-ACP (n-C10:0ACP) + H+ + Malonyl-[acyl-carrier protein] -> 3-Oxododecanoyl-[acyl-carrier protein] + acyl carrier protein + CO2 | cytosol | 2.3.1.86 | 469607.5.peg.427 and 469607.5.peg.430 | -
3OAR120: 3-oxoacyl-[acyl-carrier-protein] reductase (n-C12:0) | 3-Oxododecanoyl-[acyl-carrier protein] + H+ + NADPH <-> (R)-3-Hydroxydodecanoyl-[acyl-carrier protein] + NADP+ | cytosol | 1.1.1.100, 2.3.1.-, 2.3.1.85 | 469607.5.peg.1512 or 469607.5.peg.1132 or 469607.5.peg.501 | -
3HAD120: 3-hydroxyacyl-[acyl-carrier-protein] dehydratase (n-C12:0) | (R)-3-Hydroxydodecanoyl-[acyl-carrier protein] -> H2O + trans-Dodec-2-enoyl-[acyl-carrier protein] | cytosol | 2.3.1.-, 2.3.1.85, 2.3.1.86 | 469607.5.peg.1431 | -
EAR120x: enoyl-[acyl-carrier-protein] reductase (NADH) (n-C12:0) | H+ + NADH + trans-Dodec-2-enoyl-[acyl-carrier protein] -> Dodecanoyl-ACP (n-C12:0ACP) + NAD+ | cytosol | 2.3.1.- | - | -
KAS_HP: 3-hydroxy-palmetoyl-ACP synthesis | 2 H+ + Malonyl-[acyl-carrier protein] + Myristoyl-ACP (n-C14:0ACP) + NADPH -> R-3-hydroxypalmitoyl-[acyl-carrier protein] + acyl carrier protein + CO2 + NADP+ | cytosol | - | - | -